AGORA 1.03 Pseudobutyrivibrio ruminis AD2017: Cell wall biosynthesis
Organism: Pseudobutyrivibrio ruminis AD2017
48 reactions and 26 genes.

1. R07384
   CMP + 2 proton + Plasmenylethanolamine <=> 1-Alkenyl-2-acylglycerol + CDP-ethanolamine(1-)  (cytosol)
   Genes: g.208698.CDS.993

2. CDP-glycerol polyglycerophosphate glycerophosphotransferase
   N-Acetyl-beta-D-mannosaminyl-1,4-N-acetyl-D- glucosaminyldiphosphoundecaprenol + 45 CDPglycerol <=> 45 CMP + 45 proton + Prenol-45n teichoic acid  (cytosol)
   Genes: unknown gene

3. D-alanine-polyphosphoribitol ligase
   45 D-alanine + 45 ATP + Prenol-45n teichoic acid => 45 AMP + 45 Water + 45 Diphosphate + Prenol-45n teichoic acid-alanine substituted  (cytosol)
   Genes: unknown gene

4. Teichoic acid D-alanine substituted export
   Peptidoglycan polymer (n-1 subunits) + Prenol-45n teichoic acid-alanine substituted <=> glycerol teichoic acid (n=45), linked, D-ala substituted + Undecaprenyl phosphate  (cytosol)
   Genes: (g.208698.CDS.415 or g.208698.CDS.877 or g.208698.CDS.1791 or g.208698.CDS.28) and g.208698.CDS.406

5. UDP-N-acetylglucosamine:undecaprenylphosphate N-acetylglucosamine -1-phosphate transferase
   UDP-N-acetyl-alpha-D-glucosamine(2-) + Undecaprenyl phosphate => UMP + Undecaprenyl diphospho N-acetyl-glucosamine  (cytosol)
   Genes: unknown gene

6. Minor teichoic acid synthesis (n=30)
   Water + 30 UDP-N-acetyl-D-galactosamine(2-) + 30 UDPglucose <=> minor teichoic acid (acetylgalactosamine glucose phosphate, n=30) + 30 UDP + 30 UMP  (cytosol)
   Genes: unknown gene

7. phospho-N-acetylmuramoyl-pentapeptide-transferase (gamma-glutamate), EC 2.7.8.13
   UDP-N-acetylmuramoyl-L-alanyl-gamma-D-glutamyl-L-lysyl-D-alanyl-D-alanine + Undecaprenyl phosphate => Undecaprenyl-diphospho-N-acetylmuramoyl-L-alanyl-gamma-D-glutamyl-L-lysyl-D-alanyl-D-alanine + UMP  (cytosol)
   Genes: g.208698.CDS.993

8. UDP-N-acetylglucosamine-N-acetylmuramyl-(pentapeptide)pyrophosphoryl-undecaprenol N-acetylglucosamine transferase, EC 2.4.1.227
   Undecaprenyl-diphospho-N-acetylmuramoyl-L-alanyl-gamma-D-glutamyl-L-lysyl-D-alanyl-D-alanine + UDP-N-acetyl-alpha-D-glucosamine(2-) => proton + Undecaprenyl-diphospho-N-acetylmuramoyl-(N-acetylglucosamine)-L-alanyl-gamma-D-glutamyl-L-lysyl-D-alanyl-D-alanine + UDP  (cytosol)
   Genes: g.208698.CDS.962

9. glutamine synthetase (uaaGgla), EC 6.3.1.2, 6.3.5.-
   ATP + Ammonium + Undecaprenyl-diphospho-N-acetylmuramoyl-(N-acetylglucosamine)-L-alanyl-gamma-D-glutamyl-L-lysyl-D-alanyl-D-alanine => ADP + proton + hydrogenphosphate + Undecaprenyl-diphospho-N-acetylmuramoyl-(N-acetylglucosamine)-L-alanyl-D-isoglutaminyl-L-lysyl-D-alanyl-D-alanine  (cytosol)
   Genes: g.208698.CDS.874

10. phospho-N-acetylmuramoyl-pentapeptide-transferase (meso-2,6-diaminopimelate), EC 2.7.8.13
   Undecaprenyl phosphate + UDP-N-acetylmuramoyl-L-alanyl-D-glutamyl-meso-2,6-diaminopimeloyl-D-alanyl-D-alanine => Undecaprenyl-diphospho-N-acetylmuramoyl-L-alanyl-D-glutamyl-meso-2,6-diaminopimeloyl-D-alanyl-D-alanine + UMP  (cytosol)
   Genes: g.208698.CDS.993

11. UDP-N-acetylglucosamine-N-acetylmuramyl-(pentapeptide)pyrophosphoryl-undecaprenol N-acetylglucosamine transferase, EC 2.4.1.227
   UDP-N-acetyl-alpha-D-glucosamine(2-) + Undecaprenyl-diphospho-N-acetylmuramoyl-L-alanyl-D-glutamyl-meso-2,6-diaminopimeloyl-D-alanyl-D-alanine => proton + Undecaprenyl-diphospho-N-acetylmuramoyl-(N-acetylglucosamine)-L-ala-D-glu-meso-2,6-diaminopimeloyl-D-ala-D-ala + UDP  (cytosol)
   Genes: g.208698.CDS.962

12. glutamine synthetase (uaagmda), EC 6.3.1.2
   ATP + Ammonium + Undecaprenyl-diphospho-N-acetylmuramoyl-(N-acetylglucosamine)-L-ala-D-glu-meso-2,6-diaminopimeloyl-D-ala-D-ala => ADP + proton + hydrogenphosphate + Undecaprenyl-diphospho-N-acetylmuramoyl-(N-acetylglucosamine)-L-alanyl-D-glutaminyl-meso-2,6-diaminopimeloyl-D-alanyl-D-alanine  (cytosol)
   Genes: g.208698.CDS.874

13. Peptidoglycan subunit synthesis
   Peptidoglycan polymer (n-1 subunits) + proton + Undecaprenyl-diphospho-N-acetylmuramoyl-(N-acetylglucosamine)-L-ala-D-glu-meso-2,6-diaminopimeloyl-D-ala-D-ala => Peptidoglycan polymer (n subunits) + carbon dioxide + Undecaprenyl diphosphate  (cytosol)
   Genes: g.208698.CDS.1527 or g.208698.CDS.1400

14. undecaprenyl-diphosphatase
   Water + Undecaprenyl diphosphate => proton + hydrogenphosphate + Undecaprenyl phosphate  (cytosol)
   Genes: g.208698.CDS.633

15. Teichoic acid glucose substituted export
   Peptidoglycan polymer (n-1 subunits) + Prenol-45n teichoic acid-glucose substituted <=> glycerol teichoic acid (n=45), linked, glucose substituted + Undecaprenyl phosphate  (cytosol)
   Genes: (g.208698.CDS.415 or g.208698.CDS.1791 or g.208698.CDS.877 or g.208698.CDS.28) and g.208698.CDS.406

16. Teichoic acid unsubstituted export
   Peptidoglycan polymer (n-1 subunits) + Prenol-45n teichoic acid <=> glycerol teichoic acid (n=45), linked, unsubstituted + Undecaprenyl phosphate  (cytosol)
   Genes: g.208698.CDS.406 and (g.208698.CDS.28 or g.208698.CDS.415 or g.208698.CDS.877 or g.208698.CDS.1791)

17. Polyglycerol-phosphate alpha-glucosyltransferase
   Prenol-45n teichoic acid + 45 UDPglucose <=> 45 proton + Prenol-45n teichoic acid-glucose substituted + 45 UDP  (cytosol)
   Genes: unknown gene

18. Ethanolamine ammonia-lyase, EC 4.3.1.7
   Ethanolamine => acetaldehyde + Ammonium  (cytosol)
   Genes: g.208698.CDS.1362

19. Ethanolamine phosphorylase
   Ethanolamine + hydrogenphosphate => (2-Aminoethyl)phosphonate + Hydrogen peroxide  (cytosol)
   Genes: g.208698.CDS.341 or g.208698.CDS.2131

20. glucosamine-1-phosphate N-acetyltransferase, EC 2.3.1.157, 2.3.1.4
   Acetyl-CoA + D-Glucosamine 1-phosphate => N-Acetyl-D-glucosamine 1-phosphate + Coenzyme A + proton  (cytosol)
   Genes: g.208698.CDS.145 and unknown gene

21. glutamine synthetase (uaaAgld), EC 6.3.1.2
   ATP + Ammonium + Undecaprenyl-diphospho-N-acetylmuramoyl-(N-acetylglucosamine)-L-alanyl-D-glutamyl-L-lysyl-D-alanyl-D-alanine => ADP + proton + hydrogenphosphate + Undecaprenyl-diphospho-N-acetylmuramoyl-(N-acetylglucosamine)-L-alanyl-D-glutaminyl-L-lysyl-D-alanyl-D-alanine  (cytosol)
   Genes: g.208698.CDS.874

22. Hexadecanoyl(palmitoyl)-glycerol-3-phosphate O-acyltransferase
   Glycerol 3-phosphate + fa6coa,Iso-C16:0 CoA Isohexadecanoyl-CoA <=> 1-hexadecanoyl-sn-glycerol 3-phosphate + Coenzyme A  (cytosol)
   Genes: g.208698.CDS.885 and (g.208698.CDS.752 or g.208698.CDS.2103)

23. isoheptadecanoyl-UDP-glucosyltransferase (monoglucosyl)
   1,2-Diisoheptadecanoyl-sn-glycerol + UDPglucose <=> proton + Monoglucosyl-1,2 diisoheptadecanoylglycerol + UDP  (cytosol)
   Genes: unknown gene

24. isoheptadecanoyl-UDP-glucosyltransferase (diglucosyl)
   Monoglucosyl-1,2 diisoheptadecanoylglycerol + UDPglucose <=> Diglucosyl-1,2 diisoheptadecanoylglycerol + proton + UDP  (cytosol)
   Genes: unknown gene

25. isoheptadecanoyl-lipoteichoic acid synthesis (n=24), linked, unsubstituted
   24 CDPglycerol + Diglucosyl-1,2 diisoheptadecanoylglycerol <=> 24 CMP + 24 proton + Isoheptadecanoyllipoteichoic acid (n=24), linked, unsubstituted  (cytosol)
   Genes: unknown gene

26. Isoheptadecanoyl-lipoteichoic acid synthesis n=24 linked glucose substituted
   Isoheptadecanoyllipoteichoic acid (n=24), linked, unsubstituted + 24 UDPglucose <=> 24 proton + Isoheptadecanoyllipoteichoic acid (n=24), linked, glucose substituted + 24 UDP  (cytosol)
   Genes: unknown gene

27. Isoheptadecanoyl-lipoteichoic acid synthesis n=24 unlinked D-alanine substituted
   24 D-alanine + 24 ATP + Isoheptadecanoyllipoteichoic acid (n=24), linked, unsubstituted => 24 AMP + 24 Water + Isoheptadecanoyllipoteichoic acid (n=24), linked, D-alanine substituted + 24 Diphosphate  (cytosol)
   Genes: unknown gene

28. isoheptadecanoyl-lipoteichoic acid synthesis (n=24), linked, N-acetylglucosamine substituted
   Isoheptadecanoyllipoteichoic acid (n=24), linked, unsubstituted + 24 UDP-N-acetyl-alpha-D-glucosamine(2-) <=> 24 proton + Isoheptadecanoyllipoteichoic acid (n=24), linked, N-acetyl-D-glucosamine + 24 UDP  (cytosol)
   Genes: unknown gene

29. phosphoglucosamine mutase, EC 5.4.2.10
   D-Glucosamine 1-phosphate <=> D-Glucosamine 6-phosphate  (cytosol)
   Genes: g.208698.CDS.1222

30. Stearoyl-glycerol-3-phosphate O-acyltransferase
   Glycerol 3-phosphate + Stearoyl-CoA (n-C18:0CoA) => 1-octadecanoyl-sn-glycerol 3-phosphate + Coenzyme A  (cytosol)
   Genes: g.208698.CDS.885 and (g.208698.CDS.752 or g.208698.CDS.2103)

31. Stearoyl-UDP-glucosyltransferase monoglucosyl
   1,2-Diacyl-sn-glycerol (dioctadecanoyl, n-C18:0) + UDPglucose => proton + Monoglucosyl-1,2 distearoylglycerol + UDP  (cytosol)
   Genes: unknown gene

32. Stearoyl-UDP-glucosyltransferase diglucosyl
   Monoglucosyl-1,2 distearoylglycerol + UDPglucose => Diglucosyl-1,2 distearoylglycerol + proton + UDP  (cytosol)
   Genes: unknown gene

33. stearoyl-lipoteichoic acid synthesis (n=24), linked, unsubstituted
   24 CDPglycerol + Diglucosyl-1,2 distearoylglycerol <=> 24 CMP + 24 proton + Stearoyllipoteichoic acid (n=24), linked, unsubstituted  (cytosol)
   Genes: unknown gene

34. Stearoyl-lipoteichoic acsd synthesis n=24 linked glucose substituted
   Stearoyllipoteichoic acid (n=24), linked, unsubstituted + 24 UDPglucose <=> 24 proton + Stearoyllipoteichoic acid (n=24), linked, glucose substituted + 24 UDP  (cytosol)
   Genes: unknown gene

35. Stearoyl-lipoteichoic acid synthesis n=24 unlinked D-alanine substituted
   24 D-alanine + 24 ATP + Stearoyllipoteichoic acid (n=24), linked, unsubstituted => 24 AMP + 24 Water + 24 Diphosphate + Stearoyllipoteichoic acid (n=24), linked, D-alanine substituted  (cytosol)
   Genes: unknown gene

36. stearoyl-lipoteichoic acid synthesis (n=24), linked, N-acetylglucosamine substituted
   Stearoyllipoteichoic acid (n=24), linked, unsubstituted + 24 UDP-N-acetyl-alpha-D-glucosamine(2-) <=> 24 proton + Stearoyllipoteichoic acid (n=24), linked, N-acetyl-D-glucosamine + 24 UDP  (cytosol)
   Genes: unknown gene

37. Tetradecanoyl-CoA(myristoyl)-glycerol-3-phosphate O-acyltransferase
   Glycerol 3-phosphate + Tetradecanoyl-CoA (n-C14:0CoA) <=> 1-tetradecanoyl-sn-glycerol 3-phosphate + Coenzyme A  (cytosol)
   Genes: (g.208698.CDS.2103 or g.208698.CDS.752) and g.208698.CDS.885

38. DTDP-4-Dehydrorhamnose 3, 5-Epimerase, EC 5.1.3.13
   dTDP-4-dehydro-6-deoxy-alpha-D-glucose(2-) => dTDP-4-dehydro-6-deoxy-L-mannose(2-)  (cytosol)
   Genes: g.208698.CDS.967

39. anteisoheptadecanoyl-lipoteichoic acid synthesis (n=24), linked, unsubstituted
   24 CDPglycerol + Diglucosyl-1,2 dianteisoheptadecanoylglycerol <=> Anteisoheptadecanoyllipoteichoic acid (n=24), linked, unsubstituted + 24 CMP + 24 proton  (cytosol)
   Genes: unknown gene

40. Anteisoheptadecanoyl-lipoteichoic acid synthesis n=24 linked glucose substituted
   Anteisoheptadecanoyllipoteichoic acid (n=24), linked, unsubstituted + 24 UDPglucose <=> Anteisoheptadecanoyllipoteichoic acid (n=24), linked, glucose substituted + 24 proton + 24 UDP  (cytosol)
   Genes: unknown gene

41. Anteisoheptadecanoyl-lipoteichoic acid synthesis n=24 unlinked D-alanine substituted
   Anteisoheptadecanoyllipoteichoic acid (n=24), linked, unsubstituted + 24 D-alanine + 24 ATP => Anteisoheptadecanoyllipoteichoic acid (n=24), linked, D-alanine substituted + 24 AMP + 24 Water + 24 Diphosphate  (cytosol)
   Genes: unknown gene

42. anteisoheptadecanoyl-lipoteichoic acid synthesis (n=24), linked, N-acetylglucosamine substituted
   Anteisoheptadecanoyllipoteichoic acid (n=24), linked, unsubstituted + 24 UDP-N-acetyl-alpha-D-glucosamine(2-) <=> Anteisoheptadecanoyllipoteichoic acid (n=24), linked, N-acetyl-D-glucosamine + 24 proton + 24 UDP  (cytosol)
   Genes: unknown gene

43. UDP-N-acetylenolpyruvoylglucosamine reductase, EC 1.3.1.98
   proton + Nicotinamide adenine dinucleotide phosphate - reduced + UDP-N-acetyl-3-O-(1-carboxyvinyl)-D-glucosamine => Nicotinamide adenine dinucleotide phosphate + UDP-N-acetylmuramate  (cytosol)
   Genes: g.208698.CDS.972

44. UDP-N-acetylmuramoyl-L-alanine synthetase, EC 6.3.2.8
   L-alanine + ATP + UDP-N-acetylmuramate => ADP + proton + hydrogenphosphate + UDP-N-acetylmuramoyl-L-alanine  (cytosol)
   Genes: g.208698.CDS.1596

45. UDP-N-acetylmuramoyl-L-alanyl-D-glutamate synthetase, EC 6.3.2.9
   ATP + D-Glutamate + UDP-N-acetylmuramoyl-L-alanine => ADP + proton + hydrogenphosphate + UDP-N-acetylmuramoyl-L-alanyl-D-glutamate  (cytosol)
   Genes: g.208698.CDS.670 or g.208698.CDS.229

46. UDP-N-acetylmuramoyl-L-alanyl-D-glutamyl-meso-2,6-diaminopimelate synthetase, EC 6.3.2.13
   meso-2,6-Diaminoheptanedioate + ATP + UDP-N-acetylmuramoyl-L-alanyl-D-glutamate => ADP + proton + hydrogenphosphate + UDP-N-acetylmuramoyl-L-alanyl-D-gamma-glutamyl-meso-2,6-diaminopimelate  (cytosol)
   Genes: g.208698.CDS.1261

47. UDP-N-acetylmuramoyl-L-alanyl-D-glutamyl-meso-2,6-diaminopimeloyl-D-alanyl-D-alanine synthetase, EC 6.3.2.10
   D-Alanyl-D-alanine + ATP + UDP-N-acetylmuramoyl-L-alanyl-D-gamma-glutamyl-meso-2,6-diaminopimelate => ADP + proton + hydrogenphosphate + UDP-N-acetylmuramoyl-L-alanyl-D-glutamyl-meso-2,6-diaminopimeloyl-D-alanyl-D-alanine  (cytosol)
   Genes: g.208698.CDS.117

48. Undecaprenyl diphosphate synthase, EC 2.5.1, 2.5.1.31, 2.5.1.
   Farnesyl diphosphate + 8 Isopentenyl diphosphate => 8 Diphosphate + Undecaprenyl diphosphate  (cytosol)
   Genes: unknown gene

Genes: g.208698.CDS.993, g.208698.CDS.1362, g.208698.CDS.341, g.208698.CDS.2131, g.208698.CDS.145, g.208698.CDS.874, g.208698.CDS.885, g.208698.CDS.752, g.208698.CDS.2103, g.208698.CDS.1527, g.208698.CDS.1400, g.208698.CDS.1222, g.208698.CDS.967, g.208698.CDS.415, g.208698.CDS.877, g.208698.CDS.1791, g.208698.CDS.28, g.208698.CDS.406, g.208698.CDS.1261, g.208698.CDS.962, g.208698.CDS.670, g.208698.CDS.229, g.208698.CDS.1596, g.208698.CDS.972, g.208698.CDS.633, g.208698.CDS.117